Path2Models BMID000000142208: Xylene degradation
Organism: Streptococcus suis SC070731
2 reactions and 2 genes.
The model assigns no subsystems; reactions are grouped by the KEGG pathway of their KEGG reaction, so a group may be only a fragment of its pathway. Arrows are two-way because the pipeline did not curate directions.

reaction | equation | compartment | EC | gene rule | PMID
MNXR353_i: acetaldehyde:NAD+ oxidoreductase (CoA-acetylating) | H(+) + NADH(2-) + acetyl-CoA(4-) <-> CoA + acetaldehyde + NAD(+) | intracellular | 1.2.1.10 | NJAUSS_0269 | -
MNXR30526_i: 2-Hydroxy-5-methyl-cis,cis-muconate 2-Oxo-5-methyl-cis-muconate isomerase | 2-Hydroxy-5-methyl-cis,cis-muconate <-> 5-methyl-2-oxo-3-hexene-1,6-dioate | intracellular | 5.3.2.- | NJAUSS_0881 | -